Nucleotide metabolism - Vreelandella neptunia ATCC BAA-805
KEGG pathway hnp01232
Organism: Vreelandella neptunia ATCC BAA-805 (Prokaryotes > Bacteria > other Gammaproteobacteria > Vreelandella)
Genes are placed on KEGG's reference pathway by orthology. The organism may not use every step.
Class: Pathway map

Deoxyribonucleotide biosynthesis, ADP/GDP/CDP/UDP => dATP/dGTP/dCTP/dUTP (module M00053, complete in this genome):
1) ADP => dADP. dADP + Thioredoxin disulfide + H2O <=> Thioredoxin + ADP (R02017, EC 1.17.4.1). Catalysed by ribonucleoside-diphosphate reductase alpha chain: SR894_00330, nrdE (SR894_07765); ribonucleoside-diphosphate reductase beta chain: nrdF (SR894_07770).
2) dADP <=> dATP. ATP + dADP <=> ADP + dATP (R01137, EC 2.7.4.6). Catalysed by nucleoside-diphosphate kinase: ndk (SR894_02690).
3) New starting compound: GDP => dGDP. dGDP + Thioredoxin disulfide + H2O <=> GDP + Thioredoxin (R02019, EC 1.17.4.1). Catalysed by ribonucleoside-diphosphate reductase alpha chain: SR894_00330, nrdE; ribonucleoside-diphosphate reductase beta chain: nrdF.
4) dGDP <=> dGTP. ATP + dGDP <=> ADP + dGTP (R01857, EC 2.7.4.6). Catalysed by nucleoside-diphosphate kinase: ndk.
5) New starting compound: CDP => dCDP. dCDP + Thioredoxin disulfide + H2O <=> Thioredoxin + CDP (R02024, EC 1.17.4.1). Catalysed by ribonucleoside-diphosphate reductase alpha chain: SR894_00330, nrdE; ribonucleoside-diphosphate reductase beta chain: nrdF.
6) dCDP <=> dCTP. ATP + dCDP <=> ADP + dCTP (R02326, EC 2.7.4.6). Catalysed by nucleoside-diphosphate kinase: ndk.
7) New starting compound: UDP <=> dUDP. dUDP + Thioredoxin disulfide + H2O <=> Thioredoxin + UDP (R02018, EC 1.17.4.1). Catalysed by ribonucleoside-diphosphate reductase alpha chain: SR894_00330, nrdE; ribonucleoside-diphosphate reductase beta chain: nrdF.
8) dUDP <=> dUTP. ATP + dUDP <=> ADP + dUTP (R02331, EC 2.7.4.6). Catalysed by nucleoside-diphosphate kinase: ndk.

Pyrimidine deoxyribonucleotide biosynthesis, UDP => dTTP (module M00938, complete in this genome):
1) UDP <=> dUDP. Reaction R02018 (SR894_00330, nrdE, nrdF), as in step 7 of module M00053.
2) dUDP <=> dUTP. Reaction R02331 (ndk), as in step 8 of module M00053.
3) dUTP => dUMP. dUTP + H2O <=> dUMP + Diphosphate (R02100, EC 3.6.1.23). Catalysed by dUTP diphosphatase: dut (SR894_01965).
4) dUMP => dTMP. dUMP + 5,10-Methylenetetrahydrofolate <=> Dihydrofolate + dTMP (R02101, EC 2.1.1.45). Catalysed by thymidylate synthase: SR894_06530.
5) dTMP => dTDP. ATP + dTMP <=> ADP + dTDP (R02094, EC 2.7.4.9). Catalysed by dTMP kinase: tmk (SR894_07705), SR894_16690.
6) dTDP <=> dTTP. ATP + dTDP <=> ADP + dTTP (R02093, EC 2.7.4.6). Catalysed by nucleoside-diphosphate kinase: ndk.

Guanine ribonucleotide biosynthesis, IMP => GDP,GTP (module M00050, complete in this genome):
1) IMP => Xanthosine 5'-phosphate. IMP + NAD+ + H2O <=> Xanthosine 5'-phosphate + NADH + H+ (R01130, EC 1.1.1.205). Catalysed by IMP dehydrogenase: guaB (SR894_03315).
2) Xanthosine 5'-phosphate => GMP. ATP + Xanthosine 5'-phosphate + Ammonia <=> AMP + Diphosphate + GMP (R01230, EC 6.3.5.2). Catalysed by GMP synthase (glutamine-hydrolysing): guaA (SR894_03320), SR894_04610. Alternatively: ATP + Xanthosine 5'-phosphate + L-Glutamine + H2O <=> AMP + Diphosphate + GMP + L-Glutamate (R01231, EC 6.3.5.2). Catalysed by GMP synthase (glutamine-hydrolysing): guaA, SR894_04610.
3) GMP <=> GDP. ATP + GMP <=> ADP + GDP (R00332, EC 2.7.4.8). Catalysed by guanylate kinase: gmk (SR894_22160).
4) GDP <=> GTP. ATP + GDP <=> ADP + GTP (R00330, EC 2.7.4.6). Catalysed by nucleoside-diphosphate kinase: ndk.

Pyrimidine ribonucleotide biosynthesis, UMP => UDP/UTP,CDP/CTP (module M00052, complete in this genome):
1) UMP <=> UDP. ATP + UMP <=> ADP + UDP (R00158, EC 2.7.4.22). Catalysed by uridylate kinase: pyrH (SR894_02070).
2) UDP <=> UTP. ATP + UDP <=> ADP + UTP (R00156, EC 2.7.4.6). Catalysed by nucleoside-diphosphate kinase: ndk.
3) UTP => CTP. ATP + UTP + Ammonia <=> ADP + Orthophosphate + CTP (R00571, EC 6.3.4.2). Catalysed by CTP synthase: SR894_03050. Alternatively: ATP + UTP + L-Glutamine + H2O <=> ADP + Orthophosphate + CTP + L-Glutamate (R00573, EC 6.3.4.2). Catalysed by CTP synthase: SR894_03050.
4) CTP <=> CDP. ATP + CDP <=> ADP + CTP (R00570, EC 2.7.4.6). Catalysed by nucleoside-diphosphate kinase: ndk.

Adenine ribonucleotide degradation, AMP => Urate (module M00958, complete in this genome):
1) AMP => IMP. Reaction R00181. No gene is listed for this step.
2) IMP => Inosine. IMP + H2O <=> Inosine + Orthophosphate (R01126, EC 3.1.3.5, 3.1.3.-). Catalysed by 5'/3'-nucleotidase: surE (SR894_15150); GMP/IMP 5'-nucleotidase: yrfG (SR894_06315).
3) From the substrate of step 1: AMP => Adenosine. AMP + H2O <=> Adenosine + Orthophosphate (R00183, EC 3.1.3.5). Catalysed by 5'/3'-nucleotidase: surE.
4) Adenosine => Inosine. Adenosine + H2O <=> Inosine + Ammonia (R01560, EC 3.5.4.4). Catalysed by purine-nucleoside/S-methyl-5'-thioadenosine phosphorylase / adenosine deaminase: pgeF (SR894_17190).
5) Inosine <=> Hypoxanthine. Inosine + Orthophosphate <=> Hypoxanthine + alpha-D-Ribose 1-phosphate (R01863, EC 2.4.2.1). Catalysed by purine-nucleoside phosphorylase: deoD (SR894_04680); purine-nucleoside/S-methyl-5'-thioadenosine phosphorylase / adenosine deaminase: pgeF.
6) Hypoxanthine => Xanthine. Hypoxanthine + NAD+ + H2O <=> Xanthine + NADH + H+ (R01768, EC 1.17.1.4). Catalysed by xanthine dehydrogenase YagR molybdenum-binding subunit: paoC (SR894_21190); xanthine dehydrogenase YagS FAD-binding subunit: SR894_21195; xanthine dehydrogenase small subunit: xdhA (SR894_09545); xanthine dehydrogenase large subunit: xdhB (SR894_09540); xanthine dehydrogenase YagT iron-sulfur-binding subunit: paoA (SR894_21200).
7) Xanthine => Urate. Xanthine + NAD+ + H2O <=> Urate + NADH + H+ (R02103, EC 1.17.1.4). Catalysed by xanthine dehydrogenase YagR molybdenum-binding subunit: paoC; xanthine dehydrogenase YagS FAD-binding subunit: SR894_21195; xanthine dehydrogenase small subunit: xdhA; xanthine dehydrogenase large subunit: xdhB; xanthine dehydrogenase YagT iron-sulfur-binding subunit: paoA.

Adenine ribonucleotide biosynthesis, IMP => ADP,ATP (module M00049, complete in this genome):
1) IMP => N6-(1,2-Dicarboxyethyl)-AMP. GTP + IMP + L-Aspartate <=> GDP + Orthophosphate + N6-(1,2-Dicarboxyethyl)-AMP (R01135, EC 6.3.4.4). Catalysed by adenylosuccinate synthase: SR894_07170.
2) N6-(1,2-Dicarboxyethyl)-AMP => AMP. N6-(1,2-Dicarboxyethyl)-AMP <=> Fumarate + AMP (R01083, EC 4.3.2.2). Catalysed by adenylosuccinate lyase: purB (SR894_05565).
3) AMP <=> ADP. ATP + AMP <=> 2 ADP (R00127, EC 2.7.4.3). Catalysed by adenylate kinase: adk (SR894_15995).
4) ADP <=> ATP. ATP + NDP <=> ADP + Nucleoside triphosphate (R00331, EC 2.7.4.6). Catalysed by nucleoside-diphosphate kinase: ndk.

Guanine ribonucleotide degradation, GMP => Urate (module M00959, complete in this genome):
1) GMP => Guanosine. GMP + H2O <=> Guanosine + Orthophosphate (R01227, EC 3.1.3.5, 3.1.3.-). Catalysed by 5'/3'-nucleotidase: surE; GMP/IMP 5'-nucleotidase: yrfG.
2) Guanosine <=> Guanine. Guanosine + Orthophosphate <=> Guanine + alpha-D-Ribose 1-phosphate (R02147, EC 2.4.2.1). Catalysed by purine-nucleoside phosphorylase: deoD; purine-nucleoside/S-methyl-5'-thioadenosine phosphorylase / adenosine deaminase: pgeF.
3) Guanine => Xanthine. Guanine + H2O <=> Xanthine + Ammonia (R01676, EC 3.5.4.3). Catalysed by guanine deaminase: guaD (SR894_09530).
4) Xanthine => Urate. Reaction R02103 (paoC, SR894_21195, xdhA, xdhB, paoA), as in step 7 of module M00958.

Further reactions:
- AMP => Adenine. AMP + H2O <=> Adenine + D-Ribose 5-phosphate (R00182, EC 3.2.2.4). Catalysed by pyrimidine/purine-5'-nucleotide nucleosidase: ppnN (SR894_10670).
- Adenine <=> AMP. AMP + Diphosphate <=> Adenine + 5-Phospho-alpha-D-ribose 1-diphosphate (R00190, EC 2.4.2.7). Catalysed by adenine phosphoribosyltransferase: SR894_09280.
- Adenine => Hypoxanthine. Adenine + H2O <=> Hypoxanthine + Ammonia (R01244, EC 3.5.4.2). Catalysed by adenine deaminase: SR894_09495.
- Hypoxanthine => IMP. IMP + Diphosphate <=> Hypoxanthine + 5-Phospho-alpha-D-ribose 1-diphosphate (R01132, EC 2.4.2.8). Catalysed by hypoxanthine phosphoribosyltransferase: SR894_09355.
- dGTP => Deoxyguanosine. dGTP + H2O <=> Deoxyguanosine + Triphosphate (R01856, EC 3.1.5.1). Catalysed by dGTPase: SR894_22770.
- dGMP => Deoxyguanosine. dGMP + H2O <=> Deoxyguanosine + Orthophosphate (R01968, EC 3.1.3.5). Catalysed by 5'/3'-nucleotidase: surE.
- Deoxyguanosine <=> Guanine. Deoxyguanosine + Orthophosphate <=> Guanine + 2-Deoxy-D-ribose 1-phosphate (R01969, EC 2.4.2.1). Catalysed by purine-nucleoside phosphorylase: deoD.
- Guanine => GMP. GMP + Diphosphate <=> Guanine + 5-Phospho-alpha-D-ribose 1-diphosphate (R01229, EC 2.4.2.22, 2.4.2.8). Catalysed by hypoxanthine phosphoribosyltransferase: SR894_09355; xanthine phosphoribosyltransferase: gpt (SR894_09285).
- dGMP <=> dGDP. ATP + dGMP <=> ADP + dGDP (R02090, EC 2.7.4.8). Catalysed by guanylate kinase: gmk.
- CMP => Cytosine. CMP + H2O <=> Cytosine + D-Ribose 5-phosphate (R00510, EC 3.2.2.10). Catalysed by pyrimidine/purine-5'-nucleotide nucleosidase: ppnN.
- Cytosine => Uracil. Cytosine + H2O <=> Uracil + Ammonia (R00974, EC 3.5.4.1). Catalysed by cytosine/creatinine deaminase: codA (SR894_18175).
- Uracil => UMP. UMP + Diphosphate <=> Uracil + 5-Phospho-alpha-D-ribose 1-diphosphate (R00966, EC 2.4.2.9). Catalysed by uracil phosphoribosyltransferase: upp (SR894_09295).
- UMP => Uridine. UMP + H2O <=> Uridine + Orthophosphate (R00963, EC 3.1.3.5). Catalysed by 5'/3'-nucleotidase: surE.
- UMP => Uracil. UMP + H2O <=> Uracil + D-Ribose 5-phosphate (R12955, EC 3.2.2.10). Catalysed by pyrimidine/purine-5'-nucleotide nucleosidase: ppnN.
- CMP => Cytidine. CMP + H2O <=> Cytidine + Orthophosphate (R00511, EC 3.1.3.5). Catalysed by 5'/3'-nucleotidase: surE.
- CMP <=> CDP. ATP + CMP <=> ADP + CDP (R00512, EC 2.7.4.25). Catalysed by CMP/dCMP kinase: cmk (SR894_11035).
- Cytidine => Uridine. Cytidine + H2O <=> Uridine + Ammonia (R01878, EC 3.5.4.5). Catalysed by cytidine deaminase: cdd (SR894_04675).
- dUMP => dUDP. ATP + dUMP <=> ADP + dUDP (R02098, EC 2.7.4.9). Catalysed by dTMP kinase: tmk, SR894_16690.
- dUMP => Deoxyuridine. dUMP + H2O <=> Deoxyuridine + Orthophosphate (R02102, EC 3.1.3.5). Catalysed by 5'/3'-nucleotidase: surE.
- dCMP => Deoxycytidine. dCMP + H2O <=> Deoxycytidine + Orthophosphate (R01664, EC 3.1.3.5). Catalysed by 5'/3'-nucleotidase: surE.
- dCMP <=> dCDP. ATP + dCMP <=> ADP + dCDP (R01665, EC 2.7.4.25). Catalysed by CMP/dCMP kinase: cmk.
- Deoxycytidine => Deoxyuridine. Deoxycytidine + H2O <=> Deoxyuridine + Ammonia (R02485, EC 3.5.4.5). Catalysed by cytidine deaminase: cdd.
- dCTP => dUTP. dCTP + H2O <=> dUTP + Ammonia (R02325, EC 3.5.4.13). Catalysed by dCTP deaminase: dcd (SR894_09200).
- dTMP => Thymidine. dTMP + H2O <=> Thymidine + Orthophosphate (R01569, EC 3.1.3.5). Catalysed by 5'/3'-nucleotidase: surE.
- dTMP => Thymine. dTMP + H2O <=> Thymine + 2-Deoxy-D-ribose 1-phosphate (R12956, EC 3.2.2.10). Catalysed by pyrimidine/purine-5'-nucleotide nucleosidase: ppnN.
- Thymidine <=> Thymine. Thymidine + Orthophosphate <=> Thymine + 2-Deoxy-D-ribose 1-phosphate (R01570, EC 2.4.2.4). Catalysed by thymidine phosphorylase: deoA (SR894_04690).
- dTTP => dTMP. dTTP + H2O <=> dTMP + Diphosphate (R11323, EC 3.6.1.9, 3.6.1.-). Catalysed by nucleoside triphosphate diphosphatase: mazG (SR894_07915); nucleoside triphosphate pyrophosphatase: SR894_07265.
- Adenosine <=> Adenine. Adenosine + Orthophosphate <=> Adenine + alpha-D-Ribose 1-phosphate (R01561, EC 2.4.2.1). Catalysed by purine-nucleoside phosphorylase: deoD; purine-nucleoside/S-methyl-5'-thioadenosine phosphorylase / adenosine deaminase: pgeF.
- Xanthine => Xanthosine 5'-phosphate. Xanthosine 5'-phosphate + Diphosphate <=> Xanthine + 5-Phospho-alpha-D-ribose 1-diphosphate (R02142, EC 2.4.2.22, 2.4.2.8). Catalysed by hypoxanthine phosphoribosyltransferase: SR894_09355; xanthine phosphoribosyltransferase: gpt.
- Xanthosine 5'-phosphate => Xanthosine. Xanthosine 5'-phosphate + H2O <=> Xanthosine + Orthophosphate (R02719, EC 3.1.3.5). Catalysed by 5'/3'-nucleotidase: surE.
- Xanthosine <=> Xanthine. Xanthosine + Orthophosphate <=> Xanthine + alpha-D-Ribose 1-phosphate (R02297, EC 2.4.2.1). Catalysed by purine-nucleoside phosphorylase: deoD.
- ATP => AMP. ATP + H2O <=> AMP + Diphosphate (R00087, EC 3.6.1.9). Catalysed by nucleoside triphosphate diphosphatase: mazG.
- ATP => dATP. ATP + Formate <=> dATP + CO2 + H2O (R11634, EC 1.1.98.6). Catalysed by ribonucleoside-triphosphate reductase (formate): SR894_10750.
- GTP => GMP. GTP + H2O <=> GMP + Diphosphate (R00426, EC 3.6.1.9). Catalysed by nucleoside triphosphate diphosphatase: mazG.
- GTP => dGTP. GTP + Formate <=> dGTP + CO2 + H2O (R11633, EC 1.1.98.6). Catalysed by ribonucleoside-triphosphate reductase (formate): SR894_10750.
- UTP => UMP. UTP + H2O <=> UMP + Diphosphate (R00662, EC 3.6.1.9, 3.6.1.-). Catalysed by nucleoside triphosphate diphosphatase: mazG; nucleoside triphosphate pyrophosphatase: SR894_07265.
- UTP => dUTP. UTP + Formate <=> dUTP + CO2 + H2O (R11635, EC 1.1.98.6). Catalysed by ribonucleoside-triphosphate reductase (formate): SR894_10750.
- CTP => CMP. CTP + H2O <=> CMP + Diphosphate (R00515, EC 3.6.1.9, 3.6.1.-). Catalysed by nucleoside triphosphate diphosphatase: mazG; nucleoside triphosphate pyrophosphatase: SR894_07265.
- CTP => dCTP. CTP + Formate <=> dCTP + CO2 + H2O (R11636, EC 1.1.98.6). Catalysed by ribonucleoside-triphosphate reductase (formate): SR894_10750.
- XTP => Xanthosine 5'-phosphate. XTP + H2O <=> Xanthosine 5'-phosphate + Diphosphate (R02720, EC 3.6.1.66). Catalysed by XTP/dITP diphosphohydrolase: rdgB (SR894_22510).
- dIDP <=> dITP. ATP + dIDP <=> ADP + dITP (R03530, EC 2.7.4.6). Catalysed by nucleoside-diphosphate kinase: ndk.
- dITP => 2'-Deoxyinosine 5'-phosphate. dITP + H2O <=> 2'-Deoxyinosine 5'-phosphate + Diphosphate (R03531, EC 3.6.1.66). Catalysed by XTP/dITP diphosphohydrolase: rdgB.
- 2'-Deoxyinosine 5'-phosphate => Deoxyinosine. 2'-Deoxyinosine 5'-phosphate + H2O <=> Deoxyinosine + Orthophosphate (R12958, EC 3.1.3.5). Catalysed by 5'/3'-nucleotidase: surE.
- Deoxyinosine <=> Hypoxanthine. Deoxyinosine + Orthophosphate <=> Hypoxanthine + 2-Deoxy-D-ribose 1-phosphate (R02748, EC 2.4.2.1). Catalysed by purine-nucleoside phosphorylase: deoD.
- IDP <=> ITP. ATP + IDP <=> ADP + ITP (R00722, EC 2.7.4.6). Catalysed by nucleoside-diphosphate kinase: ndk.
- dAMP <=> dADP. ATP + dAMP <=> ADP + dADP (R01547, EC 2.7.4.3). Catalysed by adenylate kinase: adk.
- dAMP => Deoxyadenosine. dAMP + H2O <=> Deoxyadenosine + Orthophosphate (R02088, EC 3.1.3.5). Catalysed by 5'/3'-nucleotidase: surE.
- Deoxyadenosine <=> Adenine. Deoxyadenosine + Orthophosphate <=> Adenine + 2-Deoxy-D-ribose 1-phosphate (R02557, EC 2.4.2.1). Catalysed by purine-nucleoside phosphorylase: deoD.

Modules complete in this genome:
- Adenine ribonucleotide biosynthesis, IMP => ADP,ATP (M00049)
- Guanine ribonucleotide biosynthesis, IMP => GDP,GTP (M00050)
- Pyrimidine ribonucleotide biosynthesis, UMP => UDP/UTP,CDP/CTP (M00052)
- Deoxyribonucleotide biosynthesis, ADP/GDP/CDP/UDP => dATP/dGTP/dCTP/dUTP (M00053)
- Pyrimidine deoxyribonucleotide biosynthesis, UDP => dTTP (M00938)
- Guanine ribonucleotide degradation, GMP => Urate (M00959)
- Adenine ribonucleotide degradation, AMP => Urate (M00958)
